A KEGG organism pathway
Organism: Candidatus Phytoplasma australasiaticum subsp. australasiaticum (Prokaryotes > Bacteria > Mycoplasmatota > Phytoplasma)
Derived from the reference map by orthology, which does not show that the pathway is active here.
Only part of this genome's gene assignments is listed here.

Reaction sequence 1
1) Acetyl-CoA <=> Acetyl phosphate. Acetyl-CoA + Orthophosphate <=> CoA + Acetyl phosphate (R00230, EC 2.3.1.8). Catalysed by putative phosphotransacetylase: pduL (H7685_002315).
2) Acetyl phosphate <=> Acetate. ATP + Acetate <=> ADP + Acetyl phosphate (R00315, EC 2.7.2.1). Catalysed by acetate kinase: H7685_001815.

Further reactions
  Glycine <=> L-Serine. 5,10-Methylenetetrahydrofolate + Glycine + H2O <=> Tetrahydrofolate + L-Serine (R00945, EC 2.1.2.1). Catalysed by glycine hydroxymethyltransferase: H7685_002410.
  2-Dehydro-3-deoxy-6-phospho-D-gluconate <=> Pyruvate + D-Glyceraldehyde 3-phosphate. 2-Dehydro-3-deoxy-6-phospho-D-gluconate <=> D-Glyceraldehyde 3-phosphate + Pyruvate (R05605, EC 4.1.2.14). Catalysed by 2-dehydro-3-deoxyphosphogluconate aldolase / (4S)-4-hydroxy-2-oxoglutarate aldolase: H7685_001840.
  Pyruvate <=> Phosphoenolpyruvate. ATP + Pyruvate <=> ADP + Phosphoenolpyruvate (R00200, EC 2.7.1.40). Catalysed by pyruvate kinase: pyk (H7685_002135).
  Pyruvate <=> Acetyl-CoA. Pyruvate + CoA + NAD+ <=> Acetyl-CoA + CO2 + NADH + H+ (R00209, EC 1.2.1.104). Catalysed by pyruvate dehydrogenase E1 component subunit alpha: pdhA (H7685_002130); pyruvate dehydrogenase E1 component subunit beta: H7685_002125; dihydrolipoyl dehydrogenase: lpdA (H7685_002110); pyruvate dehydrogenase E2 component (dihydrolipoyllysine-residue acetyltransferase): H7685_002115.
  2-Oxoglutarate <=> Succinyl-CoA. 2-Oxoglutarate + CoA + NAD+ <=> Succinyl-CoA + CO2 + NADH + H+ (R08549, EC 1.2.1.105). Catalysed by dihydrolipoyl dehydrogenase: lpdA.
  L-Glutamate <=> L-Glutamyl-tRNA(Glu). tRNA(Glu) + L-Glutamate + ATP <=> L-Glutamyl-tRNA(Glu) + Diphosphate + AMP (R05578, EC 6.1.1.17, 6.1.1.24). Catalysed by glutamyl-tRNA synthetase: gltX (H7685_000340).
  L-Serine <=> 5,10-Methylenetetrahydromethanopterin. L-Serine + 5,6,7,8-Tetrahydromethanopterin <=> 5,10-Methylenetetrahydromethanopterin + Glycine + H2O (R09099, EC 2.1.2.1). Catalysed by glycine hydroxymethyltransferase: H7685_002410.
  3'-Phosphoadenylyl sulfate <=> Adenylyl sulfate. 3'-Phosphoadenylyl sulfate + H2O <=> Adenylyl sulfate + Orthophosphate (R00508, EC 3.1.3.7). Catalysed by bifunctional oligoribonuclease and PAP phosphatase NrnA: H7685_000005.

Name of this pathway: Microbial metabolism in diverse environments - Candidatus Phytoplasma australasiaticum subsp. australasiaticum
KEGG pathway pphs01120
Class: Pathway map

Modules complete in this genome
  Phosphate acetyltransferase-acetate kinase pathway, acetyl-CoA => acetate (M00579)
